One subsystem of 196620.5 (emmamglass/PATHGENN), a genome-scale metabolic model of Staphylococcus aureus subsp. aureus MW2: 42 reactions.
The model file names no subsystems; reactions are grouped by the subsystem or pathway that their identifiers have in BiGG, VMH, KEGG or MetaCyc, so a group may be only a fragment of its pathway.

1. L-proline transport via diffusion (extracellular to periplasm)
   L-Proline [extracellular] <=> L-Proline [cytosol]

2. Riboflavin reversible mitochondrial transport
   Riboflavin [extracellular] <=> Riboflavin [cytosol]

3. Cotransport of L-cysteine and H+
   2 H+ [extracellular] + 2 L-Cysteine [extracellular] <=> 2 H+ [cytosol] + 2 L-Cysteine [cytosol]

4. Cotransport of L-methionine and H+
   2 L-Methionine [extracellular] + 2 H+ [extracellular] <=> 2 L-Methionine [cytosol] + 2 H+ [cytosol]

5. nitrite Reductase (Ubiquinole-8, periplasm)
   Nitrite [extracellular] + 3 Ubiquinol-8 [extracellular] + H+ [extracellular] => 2 H2O [cytosol] + NH3 [cytosol] + 3 Ubiquinone-8 [cytosol]

6. L-tryptophan reversible transport via proton symport (periplasm), EC 2.A.3.1.-
   L-Tryptophan [extracellular] + H+ [extracellular] <=> L-Tryptophan [cytosol] + H+ [cytosol]

7. deoxyguanosine transport via diffusion (extracellular to periplasm)
   Deoxyguanosine [extracellular] <=> Deoxyguanosine [cytosol]

8. Light_rxn_1
   2 NADPH [cytosol] + O2 [cytosol] + 14 H+ [cytosol] => 2 H2O [extracellular] + 2 NADP [cytosol] + 12 H+ [extracellular]

9. Nonpolar-Amino-Acid-Transporting Atpase, EC 3.6.3.22
   L-Proline [extracellular] + H2O [extracellular] + ATP [cytosol] => ADP [cytosol] + Phosphate [cytosol] + H+ [cytosol] + L-Proline [cytosol]

10. sulfate transport via sodium symport
   2 Na+ [extracellular] + Sulfate [extracellular] <=> 2 Na+ [cytosol] + Sulfate [cytosol]

11. Cotransport of L-leucine and H+
   2 H+ [extracellular] + 2 L-Leucine [extracellular] <=> 2 H+ [cytosol] + 2 L-Leucine [cytosol]

12. Light_rxn_2
   3 Phosphate [extracellular] + 3 ADP [cytosol] + 14 H+ [extracellular] <=> 3 H2O [cytosol] + 3 ATP [cytosol] + 11 H+ [cytosol]

13. magnesium transport in/out via permease (no H+), EC 1.A.35.-.-
   Mg [extracellular] <=> Mg [cytosol]

14. Monosaccharide-Transporting Atpase, EC 3.6.3.17
   Thyminose [extracellular] + H2O [extracellular] + ATP [cytosol] => ADP [cytosol] + Phosphate [cytosol] + H+ [cytosol] + Thyminose [cytosol]

15. Trans-Rxnbwi-115362.Ce.Maizeexp.Val_Val
   L-Valine [extracellular] <=> L-Valine [cytosol]

16. cobalt (Co+2) transport via diffusion (extracellular to periplasm)
   Co2+ [extracellular] <=> Co2+ [cytosol]

17. Nicotinamide Transport
   Nicotinamide [extracellular] <=> Nicotinamide [cytosol]

18. Cotransport of L-phenylalanine and H+
   2 L-Phenylalanine [extracellular] + 2 H+ [extracellular] <=> 2 L-Phenylalanine [cytosol] + 2 H+ [cytosol]

19. nitrate transport in via proton symport
   H+ [extracellular] + Nitrate [extracellular] <=> H+ [cytosol] + Nitrate [cytosol]

20. deoxycytidine transport via diffusion (extracellular to periplasm)
   Deoxycytidine [extracellular] <=> Deoxycytidine [cytosol]

21. calcium (Ca+2) transport via diffusion (extracellular to periplasm)
   Ca2+ [extracellular] <=> Ca2+ [cytosol]

22. Pyridoxine active transporter
   Pyridoxol [extracellular] + H2O [cytosol] + ATP [cytosol] => ADP [cytosol] + Phosphate [cytosol] + H+ [cytosol] + Pyridoxol [cytosol]

23. Folate Transport (Plasma Membrane)
   Folate [extracellular] <=> Folate [cytosol]

24. Pantothenate Reversible Transport Via Proton Symport
   PAN [extracellular] + H+ [extracellular] <=> H+ [cytosol] + PAN [cytosol]

25. Biotin uptake
   H+ [extracellular] + BIOT [extracellular] <=> H+ [cytosol] + BIOT [cytosol]

26. Thiamine Transporter
   H+ [extracellular] + Thiamin [extracellular] <=> H+ [cytosol] + Thiamin [cytosol]

27. deoxyadenosine transport via diffusion (extracellular to periplasm)
   Deoxyadenosine [extracellular] <=> Deoxyadenosine [cytosol]

28. Trithionate Reductase
   Trithionate [extracellular] + Ubiquinol-8 [extracellular] <=> Sulfite [cytosol] + H2S2O3 [cytosol] + Ubiquinone-8 [cytosol]

29. Trans-Rxnbwi-115637.Ce.Maizeexp.Tyr_Tyr, EC 2.A.3.1.-
   L-Tyrosine [extracellular] + H+ [extracellular] <=> H+ [cytosol] + L-Tyrosine [cytosol]

30. Chloride/Proton Antiport
   2 Cl- [extracellular] + H+ [extracellular] <=> H+ [cytosol] + 2 Cl- [cytosol]

31. manganese transport in via proton symport, EC 2.A.55.-.-
   Mn2+ [extracellular] + H+ [extracellular] <=> Mn2+ [cytosol] + H+ [cytosol]

32. D-Glucose Transport Via Pep:Pyr Pts
   D-Glucose [extracellular] + Phosphoenolpyruvate [cytosol] => Pyruvate [cytosol] + D-glucose-6-phosphate [cytosol]

33. Trans-Rxnbwi-115637.Ce.Maizeexp.Asn_Asn
   H+ [extracellular] + L-Asparagine [extracellular] <=> H+ [cytosol] + L-Asparagine [cytosol]

34. aspartate-glutamate peroxisomal shuttle
   L-Glutamate [extracellular] + L-Aspartate [extracellular] <=> L-Glutamate [cytosol] + L-Aspartate [cytosol]

35. L-threonine transport via diffusion (extracellular to periplasm)
   L-Threonine [extracellular] <=> L-Threonine [cytosol]

36. sodium independent glutamine/arginine exchange
   L-Arginine [extracellular] + L-Glutamine [extracellular] <=> L-Arginine [cytosol] + L-Glutamine [cytosol]

37. Cotransport of L-glycine and H+
   2 Glycine [extracellular] + 2 H+ [extracellular] <=> 2 Glycine [cytosol] + 2 H+ [cytosol]

38. L-Lysine Transport Out Via Proton Antiport Reversible
   L-Lysine [extracellular] + H+ [extracellular] <=> L-Lysine [cytosol] + H+ [cytosol]

39. Cotransport of L-alanine and H+
   2 L-Alanine [extracellular] + 2 H+ [extracellular] <=> 2 L-Alanine [cytosol] + 2 H+ [cytosol]

40. Cotransport of L-histidine and H+
   2 H+ [extracellular] + 2 L-Histidine [extracellular] <=> 2 H+ [cytosol] + 2 L-Histidine [cytosol]

41. Trans-Rxnbwi-115637.Ce.Maizeexp.Ile_Ile
   H+ [extracellular] + L-Isoleucine [extracellular] <=> H+ [cytosol] + L-Isoleucine [cytosol]

42. Cotransport of L-serine and H+
   2 L-Serine [extracellular] + 2 H+ [extracellular] <=> 2 L-Serine [cytosol] + 2 H+ [cytosol]

Subsystem: Transport